Reactions with no subsystem in Komagataella phaffii GS115 (part 110 of 128)
Subsystem of modelPP_Humantransferin (edkerk/pcSecYeastSpecies), a genome-scale metabolic model of Komagataella phaffii GS115. It holds 18083 reactions and 849 genes.

16180. r_PAS_chr4_0960_peptide_translation
   962 H2O + 481 ATP + 481 GTP + 5 L-Tyrosyl-tRNA(Tyr) + 14 L-Alanyl-tRNA(Ala) + 12 L-Arginyl-tRNA(Arg) + 15 L-Asparaginyl-tRNA(Asn) + L-Cysteinyl-tRNA(Cys) + 9 L-Glutaminyl-tRNA(Gln) + 10 Glycyl-tRNA(Gly) + L-Histidyl-tRNA(His) + 20 L-Isoleucyl-tRNA(Ile) + 29 L-Leucyl-tRNA(Leu) + 22 L-Lysine-tRNA (Lys) + 5 L-Methionyl-tRNA (Met) + 8 L-Phenylalanyl-tRNA(Phe) + 6 L-Prolyl-tRNA(Pro) + 17 L-Seryl-tRNA(Ser) + 8 L-Threonyl-tRNA(Thr) + 3 L-Tryptophanyl-tRNA(Trp) + 17 L-Valyl-tRNA(Val) + 18 L-Aspartyl-tRNA(Asp) + 20 L-Glutamyl-tRNA(Glu) → 962 H+ + 962 Phosphate + 481 ADP + 481 GDP + 5 tRNA(Tyr) + 14 tRNA(Ala) + 12 tRNA(Arg) + 15 tRNA(Asn) + tRNA(Cys) + 9 tRNA(Gln) + 10 tRNA(Gly) + tRNA(His) + 20 tRNA(Ile) + 29 tRNA(Leu) + 22 tRNA(Lys) + 5 tRNA(Met) + 8 tRNA(Phe) + 6 tRNA(Pro) + 17 tRNA(Ser) + 8 tRNA(Thr) + 3 tRNA(Trp) + 17 tRNA(Val) + 18 tRNA(Asp) + 20 tRNA (Glu) + PAS_chr4_0960_peptide  (cytoplasm)

16181. r_PAS_chr4_0968_peptide_translation
   1390 H2O + 695 ATP + 695 GTP + 8 L-Tyrosyl-tRNA(Tyr) + 13 L-Alanyl-tRNA(Ala) + 19 L-Arginyl-tRNA(Arg) + 30 L-Asparaginyl-tRNA(Asn) + 7 L-Cysteinyl-tRNA(Cys) + 13 L-Glutaminyl-tRNA(Gln) + 17 Glycyl-tRNA(Gly) + 11 L-Histidyl-tRNA(His) + 24 L-Isoleucyl-tRNA(Ile) + 46 L-Leucyl-tRNA(Leu) + 28 L-Lysine-tRNA (Lys) + 6 L-Methionyl-tRNA (Met) + 13 L-Phenylalanyl-tRNA(Phe) + 10 L-Prolyl-tRNA(Pro) + 18 L-Seryl-tRNA(Ser) + 16 L-Threonyl-tRNA(Thr) + 2 L-Tryptophanyl-tRNA(Trp) + 27 L-Valyl-tRNA(Val) + 16 L-Aspartyl-tRNA(Asp) + 23 L-Glutamyl-tRNA(Glu) → 1390 H+ + 1390 Phosphate + 695 ADP + 695 GDP + 8 tRNA(Tyr) + 13 tRNA(Ala) + 19 tRNA(Arg) + 30 tRNA(Asn) + 7 tRNA(Cys) + 13 tRNA(Gln) + 17 tRNA(Gly) + 11 tRNA(His) + 24 tRNA(Ile) + 46 tRNA(Leu) + 28 tRNA(Lys) + 6 tRNA(Met) + 13 tRNA(Phe) + 10 tRNA(Pro) + 18 tRNA(Ser) + 16 tRNA(Thr) + 2 tRNA(Trp) + 27 tRNA(Val) + 16 tRNA(Asp) + 23 tRNA (Glu) + PAS_chr4_0968_peptide  (cytoplasm)

16182. r_PAS_chr4_0974_peptide_translation
   1546 H2O + 773 ATP + 773 GTP + 12 L-Tyrosyl-tRNA(Tyr) + 37 L-Alanyl-tRNA(Ala) + 15 L-Arginyl-tRNA(Arg) + 16 L-Asparaginyl-tRNA(Asn) + L-Cysteinyl-tRNA(Cys) + 17 L-Glutaminyl-tRNA(Gln) + 25 Glycyl-tRNA(Gly) + 11 L-Histidyl-tRNA(His) + 21 L-Isoleucyl-tRNA(Ile) + 41 L-Leucyl-tRNA(Leu) + 28 L-Lysine-tRNA (Lys) + 5 L-Methionyl-tRNA (Met) + 13 L-Phenylalanyl-tRNA(Phe) + 21 L-Prolyl-tRNA(Pro) + 30 L-Seryl-tRNA(Ser) + 15 L-Threonyl-tRNA(Thr) + 7 L-Tryptophanyl-tRNA(Trp) + 28 L-Valyl-tRNA(Val) + 28 L-Aspartyl-tRNA(Asp) + 15 L-Glutamyl-tRNA(Glu) → 1546 H+ + 1546 Phosphate + 773 ADP + 773 GDP + 12 tRNA(Tyr) + 37 tRNA(Ala) + 15 tRNA(Arg) + 16 tRNA(Asn) + tRNA(Cys) + 17 tRNA(Gln) + 25 tRNA(Gly) + 11 tRNA(His) + 21 tRNA(Ile) + 41 tRNA(Leu) + 28 tRNA(Lys) + 5 tRNA(Met) + 13 tRNA(Phe) + 21 tRNA(Pro) + 30 tRNA(Ser) + 15 tRNA(Thr) + 7 tRNA(Trp) + 28 tRNA(Val) + 28 tRNA(Asp) + 15 tRNA (Glu) + PAS_chr4_0974_peptide  (cytoplasm)

16183. r_PAS_chr4_0988_peptide_translation
   1174 H2O + 587 ATP + 587 GTP + 13 L-Tyrosyl-tRNA(Tyr) + 30 L-Alanyl-tRNA(Ala) + 9 L-Arginyl-tRNA(Arg) + 23 L-Asparaginyl-tRNA(Asn) + 6 L-Cysteinyl-tRNA(Cys) + 7 L-Glutaminyl-tRNA(Gln) + 21 Glycyl-tRNA(Gly) + 3 L-Histidyl-tRNA(His) + 21 L-Isoleucyl-tRNA(Ile) + 19 L-Leucyl-tRNA(Leu) + 15 L-Lysine-tRNA (Lys) + 5 L-Methionyl-tRNA (Met) + 9 L-Phenylalanyl-tRNA(Phe) + 11 L-Prolyl-tRNA(Pro) + 29 L-Seryl-tRNA(Ser) + 14 L-Threonyl-tRNA(Thr) + 5 L-Tryptophanyl-tRNA(Trp) + 25 L-Valyl-tRNA(Val) + 14 L-Aspartyl-tRNA(Asp) + 14 L-Glutamyl-tRNA(Glu) → 1174 H+ + 1174 Phosphate + 587 ADP + 587 GDP + 13 tRNA(Tyr) + 30 tRNA(Ala) + 9 tRNA(Arg) + 23 tRNA(Asn) + 6 tRNA(Cys) + 7 tRNA(Gln) + 21 tRNA(Gly) + 3 tRNA(His) + 21 tRNA(Ile) + 19 tRNA(Leu) + 15 tRNA(Lys) + 5 tRNA(Met) + 9 tRNA(Phe) + 11 tRNA(Pro) + 29 tRNA(Ser) + 14 tRNA(Thr) + 5 tRNA(Trp) + 25 tRNA(Val) + 14 tRNA(Asp) + 14 tRNA (Glu) + PAS_chr4_0988_peptide  (cytoplasm)

16184. r_PAS_chr4_0990_peptide_translation
   1830 H2O + 915 ATP + 915 GTP + 13 L-Tyrosyl-tRNA(Tyr) + 24 L-Alanyl-tRNA(Ala) + 8 L-Arginyl-tRNA(Arg) + 36 L-Asparaginyl-tRNA(Asn) + L-Cysteinyl-tRNA(Cys) + 15 L-Glutaminyl-tRNA(Gln) + 9 Glycyl-tRNA(Gly) + 8 L-Histidyl-tRNA(His) + 26 L-Isoleucyl-tRNA(Ile) + 80 L-Leucyl-tRNA(Leu) + 43 L-Lysine-tRNA (Lys) + 3 L-Methionyl-tRNA (Met) + 15 L-Phenylalanyl-tRNA(Phe) + 12 L-Prolyl-tRNA(Pro) + 31 L-Seryl-tRNA(Ser) + 26 L-Threonyl-tRNA(Thr) + 8 L-Tryptophanyl-tRNA(Trp) + 37 L-Valyl-tRNA(Val) + 31 L-Aspartyl-tRNA(Asp) + 31 L-Glutamyl-tRNA(Glu) → 1830 H+ + 1830 Phosphate + 915 ADP + 915 GDP + 13 tRNA(Tyr) + 24 tRNA(Ala) + 8 tRNA(Arg) + 36 tRNA(Asn) + tRNA(Cys) + 15 tRNA(Gln) + 9 tRNA(Gly) + 8 tRNA(His) + 26 tRNA(Ile) + 80 tRNA(Leu) + 43 tRNA(Lys) + 3 tRNA(Met) + 15 tRNA(Phe) + 12 tRNA(Pro) + 31 tRNA(Ser) + 26 tRNA(Thr) + 8 tRNA(Trp) + 37 tRNA(Val) + 31 tRNA(Asp) + 31 tRNA (Glu) + PAS_chr4_0990_peptide  (cytoplasm)

16185. r_PAS_chr4_0994_peptide_translation
   2306 H2O + 1153 ATP + 1153 GTP + 18 L-Tyrosyl-tRNA(Tyr) + 30 L-Alanyl-tRNA(Ala) + 28 L-Arginyl-tRNA(Arg) + 21 L-Asparaginyl-tRNA(Asn) + 9 L-Cysteinyl-tRNA(Cys) + 19 L-Glutaminyl-tRNA(Gln) + 48 Glycyl-tRNA(Gly) + 20 L-Histidyl-tRNA(His) + 36 L-Isoleucyl-tRNA(Ile) + 60 L-Leucyl-tRNA(Leu) + 32 L-Lysine-tRNA (Lys) + 14 L-Methionyl-tRNA (Met) + 15 L-Phenylalanyl-tRNA(Phe) + 21 L-Prolyl-tRNA(Pro) + 47 L-Seryl-tRNA(Ser) + 28 L-Threonyl-tRNA(Thr) + 6 L-Tryptophanyl-tRNA(Trp) + 49 L-Valyl-tRNA(Val) + 33 L-Aspartyl-tRNA(Asp) + 42 L-Glutamyl-tRNA(Glu) → 2306 H+ + 2306 Phosphate + 1153 ADP + 1153 GDP + 18 tRNA(Tyr) + 30 tRNA(Ala) + 28 tRNA(Arg) + 21 tRNA(Asn) + 9 tRNA(Cys) + 19 tRNA(Gln) + 48 tRNA(Gly) + 20 tRNA(His) + 36 tRNA(Ile) + 60 tRNA(Leu) + 32 tRNA(Lys) + 14 tRNA(Met) + 15 tRNA(Phe) + 21 tRNA(Pro) + 47 tRNA(Ser) + 28 tRNA(Thr) + 6 tRNA(Trp) + 49 tRNA(Val) + 33 tRNA(Asp) + 42 tRNA (Glu) + PAS_chr4_0994_peptide  (cytoplasm)

16186. r_PAS_chr4_0996_peptide_translation
   722 H2O + 361 ATP + 361 GTP + 7 L-Tyrosyl-tRNA(Tyr) + 11 L-Alanyl-tRNA(Ala) + 6 L-Arginyl-tRNA(Arg) + 6 L-Asparaginyl-tRNA(Asn) + 2 L-Cysteinyl-tRNA(Cys) + 6 L-Glutaminyl-tRNA(Gln) + 14 Glycyl-tRNA(Gly) + 5 L-Histidyl-tRNA(His) + 15 L-Isoleucyl-tRNA(Ile) + 12 L-Leucyl-tRNA(Leu) + 14 L-Lysine-tRNA (Lys) + 4 L-Methionyl-tRNA (Met) + 9 L-Phenylalanyl-tRNA(Phe) + 12 L-Prolyl-tRNA(Pro) + 8 L-Seryl-tRNA(Ser) + 10 L-Threonyl-tRNA(Thr) + 2 L-Tryptophanyl-tRNA(Trp) + 13 L-Valyl-tRNA(Val) + 11 L-Aspartyl-tRNA(Asp) + 13 L-Glutamyl-tRNA(Glu) → 722 H+ + 722 Phosphate + 361 ADP + 361 GDP + 7 tRNA(Tyr) + 11 tRNA(Ala) + 6 tRNA(Arg) + 6 tRNA(Asn) + 2 tRNA(Cys) + 6 tRNA(Gln) + 14 tRNA(Gly) + 5 tRNA(His) + 15 tRNA(Ile) + 12 tRNA(Leu) + 14 tRNA(Lys) + 4 tRNA(Met) + 9 tRNA(Phe) + 12 tRNA(Pro) + 8 tRNA(Ser) + 10 tRNA(Thr) + 2 tRNA(Trp) + 13 tRNA(Val) + 11 tRNA(Asp) + 13 tRNA (Glu) + PAS_chr4_0996_peptide  (cytoplasm)

16187. sec_Sgt2_Get4_Get5_complex_formation
   PAS_chr1-4_0113_folding + PAS_chr3_0280_folding + PAS_chr2-1_0076_folding → sec_Sgt2_Get4_Get5_complex  (cytoplasm)

16188. sec_Sec12p_Sar1p_Sec23p_Sec24p_Emp24p_Erp1p_Erp2p_Erv25p_Bos1p_Bet1p_complex_formation
   PAS_chr4_0606_folding [endoplasmic reticulum membrane] + PAS_chr1-1_0180_folding [cytoplasm] + PAS_chr4_0600_folding [cytoplasm] + PAS_chr3_0614_folding [cytoplasm] + PAS_chr2-1_0633_folding [endoplasmic reticulum membrane] + PAS_chr2-1_0564_folding [endoplasmic reticulum membrane] + PAS_chr3_0685_folding [endoplasmic reticulum membrane] + PAS_chr3_1259_folding [endoplasmic reticulum membrane] + PAS_chr1-3_0161_folding [endoplasmic reticulum membrane] + PAS_chr2-2_0453_folding [Golgi membrane] → sec_Sec12p_Sar1p_Sec23p_Sec24p_Emp24p_Erp1p_Erp2p_Erv25p_Bos1p_Bet1p_complex [endoplasmic reticulum membrane]

16189. sec_Sec12p_Sar1p_Shl23p_Lst1p_Emp24p_Erp1p_Erp2p_Erv25p_Bos1p_Bet1p_complex_formation
   PAS_chr4_0606_folding [endoplasmic reticulum membrane] + PAS_chr1-1_0180_folding [cytoplasm] + PAS_chr2-1_0633_folding [endoplasmic reticulum membrane] + PAS_chr2-1_0564_folding [endoplasmic reticulum membrane] + PAS_chr3_0685_folding [endoplasmic reticulum membrane] + PAS_chr3_1259_folding [endoplasmic reticulum membrane] + PAS_chr1-3_0161_folding [endoplasmic reticulum membrane] + PAS_chr2-2_0453_folding [Golgi membrane] + PAS_chr1-1_0048_folding [cytoplasm] + PAS_chr4_0484_folding [cytoplasm] → sec_Sec12p_Sar1p_Shl23p_Lst1p_Emp24p_Erp1p_Erp2p_Erv25p_Bos1p_Bet1p_complex [endoplasmic reticulum membrane]

16190. AT250_GQ_6805290 signal peptide recognition (AT250_GQ_6805290_co_translation_TC_sec_SRPC_complex)
   AT250_GQ_6805290_peptide → AT250_GQ_6805290_translocate_1  (cytoplasm)

16191. AT250_GQ_6805290 signal peptide recognition (AT250_GQ_6805290_co_translation_TC_sec_SRC_complex)
   AT250_GQ_6805290_translocate_1 → AT250_GQ_6805290_translocate_2  (cytoplasm)

16192. Biding of AT250_GQ_6805290-SRPC-SRC to the translocator SEC61C SRCPC and SRC dissociation (AT250_GQ_6805290_co_translation_TC_sec_SEC61C_complex)
   2 H2O + 2 GTP + AT250_GQ_6805290_translocate_2 → H+ + 2 Phosphate + 2 GDP + AT250_GQ_6805290_translocate_3  (cytoplasm)

16193. Biding of AT250_GQ_6805290-SRPC-SRC to the translocator SEC61C alternative SRCPC and SRC dissociation (AT250_GQ_6805290_co_translation_TC_sec_SSH1C_complex)
   2 H2O + 2 GTP + AT250_GQ_6805290_translocate_2 → H+ + 2 Phosphate + 2 GDP + AT250_GQ_6805290_translocate_3  (cytoplasm)

16194. AT250_GQ_6805290_ERNG_NG_OSTC_complex ER N-glycosylation (AT250_GQ_6805290_ERNG_NG_sec_OSTC_complex)
   8 (Glc)3(GlcNAc)2(Man)9(PP-Dol)1 + AT250_GQ_6805290 → 8 Dolichyl phosphate + AT250_GQ_6805290_G3M9  (endoplasmic reticulum)

16195. AT250_GQ_6805290_ERNG_FLI_NG_Cwh41p_complex ER Glycan trimming I (AT250_GQ_6805290_ERNG_FLI_NG_sec_Cwh41p_complex)
   8 H2O + AT250_GQ_6805290_G3M9 → 8 D-Glucose + AT250_GQ_6805290_G2M9  (endoplasmic reticulum)

16196. AT250_GQ_6805290_ERNG_FLII_NG_Rot2p_complex ER Glycan trimming II (AT250_GQ_6805290_ERNG_FLII_NG_sec_Rot2p_complex)
   8 H2O + AT250_GQ_6805290_G2M9 → 8 D-Glucose + AT250_GQ_6805290_G1M9  (endoplasmic reticulum)

16197. AT250_GQ_6805290_ERNG_FLIII_NG_Rot2p_complex ER Glycan trimming III (AT250_GQ_6805290_ERNG_FLIII_NG_sec_Rot2p_complex)
   8 H2O + AT250_GQ_6805290_G1M9 → 8 D-Glucose + AT250_GQ_6805290_M9  (endoplasmic reticulum)

16198. AT250_GQ_6805290_ERNG_FLIV_NG_Mns1p_complex ER demanosylation I (AT250_GQ_6805290_ERNG_FLIV_NG_sec_Mns1p_complex)
   8 H2O + AT250_GQ_6805290_M9 → 8 D-Mannose + AT250_GQ_6805290_M8  (endoplasmic reticulum)

16199. AT250_GQ_6805290_M8_COPII_TransM_ERGL1B_sec_Sec12p_Sar1p_Sec23p_Sec24p_Bet1p_Bos1p_complex Pre budding complex forming for soluble proteins (AT250_GQ_6805290_COPII_TransM_ERGL1B_sec_Sec12p_Sar1p_Sec23p_Sec24p_Bet1p_Bos1p_complex)
   H2O + GTP + AT250_GQ_6805290_M8 → Phosphate + H+ + GDP + AT250_GQ_6805290_M8_COP_coated  (endoplasmic reticulum)

16200. AT250_GQ_6805290_M8_COPII_TransM_ERGL1B_sec_Sec12p_Sar1p_Shl23p_Lst1p_Bet1p_Bos1p_complex Pre budding complex forming for soluble proteins (AT250_GQ_6805290_COPII_TransM_ERGL1B_sec_Sec12p_Sar1p_Shl23p_Lst1p_Bet1p_Bos1p_complex)
   H2O + GTP + AT250_GQ_6805290_M8 → Phosphate + H+ + GDP + AT250_GQ_6805290_M8_COP_coated  (endoplasmic reticulum)

16201. AT250 GQ 6805290 M9 ERAD misfold sec Kar2p complex (AT250_GQ_6805290_misfold_ERAD_sec_Kar2p_complex)
   21 ATP + 21 H2O + AT250_GQ_6805290_M9 → 21 ADP + 21 Phosphate + 21 H+ + AT250_GQ_6805290_M9_misf  (endoplasmic reticulum)

16202. AT250 GQ 6805290 M9 ERAD2B (AT250_GQ_6805290_ERAD2B)
   AT250_GQ_6805290_M9_misf → AT250_GQ_6805290_M9_misf_G1  (endoplasmic reticulum)

16203. AT250_GQ_6805290_M9_ER demanosylation_s_ERAD3A_sec_Mns1p_complex (AT250_GQ_6805290_ERAD3A_sec_Mns1p_complex)
   8 H2O + AT250_GQ_6805290_M9_misf_G1 → 8 D-Mannose + AT250_GQ_6805290_M9_misf_G2  (endoplasmic reticulum)

16204. AT250_GQ_6805290_M9_ERNG_FL_NG_Htm1p_Pdi1P complex ER demanosylation (AT250_GQ_6805290_ERAD4A_sec_Mnl1p_Pdi1p_complex)
   8 H2O + AT250_GQ_6805290_M9_misf_G2 → 8 D-Mannose + AT250_GQ_6805290_M9_misf_G3  (endoplasmic reticulum)

16205. AT250 GQ 6805290 M9 GPImisfoldII (AT250_GQ_6805290_ERAD5B)
   AT250_GQ_6805290_M9_misf_G3 → AT250_GQ_6805290_M9_misf_G4  (endoplasmic reticulum)

16206. AT250 GQ 6805290 M9 sec Ubc6p Ubc7p Hrd1p Hrd3p Der1p complex (AT250_GQ_6805290_ERADM_sec_Ubc6p_Ubc7p_Hrd1p_Hrd3p_Der1p_complex)
   AT250_GQ_6805290_M9_misf_G4 → AT250_GQ_6805290_M9_misf_G5  (endoplasmic reticulum)

16207. AT250 GQ 6805290 M9 ERADM2 sec Ubc6p Ubc7p Doa10p complex (AT250_GQ_6805290_ERADM2_sec_Ubc6p_Ubc7p_Doa10p_complex)
   AT250_GQ_6805290_M9_misf_G4 → AT250_GQ_6805290_M9_misf_G5  (endoplasmic reticulum)

16208. AT250 GQ 6805290 M9 cycle accumulation (AT250_GQ_6805290_cycle_accumulation)
   AT250_GQ_6805290_M9_misf → AT250_GQ_6805290_M9_misf2  (endoplasmic reticulum)

16209. AT250 GQ 6805290 M9 cycle accumulation sec acc kar2p complex (AT250_GQ_6805290_cycle_accumulation_sec_acc_Kar2p_complex)
   210 ATP + 210 H2O + AT250_GQ_6805290_M9_misf2 → 210 ADP + 210 Phosphate + 210 H+ + AT250_GQ_6805290_M9_misfolding_acc  (endoplasmic reticulum)

16210. PAS_FragB_0027_Post_translation_PSTA_sec_RAC_complex
   PAS_FragB_0027_peptide → PAS_FragB_0027_translocate_1  (cytoplasm)

16211. PAS_FragB_0027_Post_translation_PSTA_sec_Ssa1_Ydj1_Snl1_complex
   H2O + ATP + PAS_FragB_0027_translocate_1 → H+ + Phosphate + ADP + PAS_FragB_0027_translocate_2  (cytoplasm)

16212. PAS_FragB_0027_Post_translation_PSTA_sec_SEC61SEC63C_complex
   PAS_FragB_0027_translocate_2 → PAS_FragB_0027_translocate_3  (cytoplasm)

16213. PAS_FragB_0027_ERNG_NG_OSTC_complex ER N-glycosylation (PAS_FragB_0027_ERNG_NG_sec_OSTC_complex)
   (Glc)3(GlcNAc)2(Man)9(PP-Dol)1 + PAS_FragB_0027 → Dolichyl phosphate + PAS_FragB_0027_G3M9  (endoplasmic reticulum)

16214. PAS_FragB_0027_ERNG_FLI_NG_Cwh41p_complex ER Glycan trimming I (PAS_FragB_0027_ERNG_FLI_NG_sec_Cwh41p_complex)
   H2O + PAS_FragB_0027_G3M9 → D-Glucose + PAS_FragB_0027_G2M9  (endoplasmic reticulum)

16215. PAS_FragB_0027_ERNG_FLII_NG_Rot2p_complex ER Glycan trimming II (PAS_FragB_0027_ERNG_FLII_NG_sec_Rot2p_complex)
   H2O + PAS_FragB_0027_G2M9 → D-Glucose + PAS_FragB_0027_G1M9  (endoplasmic reticulum)

16216. PAS_FragB_0027_ERNG_FLIII_NG_Rot2p_complex ER Glycan trimming III (PAS_FragB_0027_ERNG_FLIII_NG_sec_Rot2p_complex)
   H2O + PAS_FragB_0027_G1M9 → D-Glucose + PAS_FragB_0027_M9  (endoplasmic reticulum)

16217. PAS_FragB_0027_ERNG_FLIV_NG_Mns1p_complex ER demanosylation I (PAS_FragB_0027_ERNG_FLIV_NG_sec_Mns1p_complex)
   H2O + PAS_FragB_0027_M9 → D-Mannose + PAS_FragB_0027_M8  (endoplasmic reticulum)

16218. PAS_FragB_0027_M8_s_COPII_normal_ERGL1A_sec_Sec12p_Sar1p_Sec23p_Sec24p_Erv29p_Bet1p_Bos1p_complex Pre budding complex forming for soluble proteins (PAS_FragB_0027_COPII_normal_ERGL1A_sec_Sec12p_Sar1p_Sec23p_Sec24p_Erv29p_Bet1p_Bos1p_complex)
   H2O + GTP + PAS_FragB_0027_M8 → Phosphate + H+ + GDP + PAS_FragB_0027_M8_COP_coated  (endoplasmic reticulum)

16219. PAS_FragB_0027_M8_s_COPII_normal_ERGL1A_sec_Sec12p_Sar1p_Shl23p_Lst1p_Erv29p_Bet1p_Bos1p_complex Pre budding complex forming for soluble proteins (PAS_FragB_0027_COPII_normal_ERGL1A_sec_Sec12p_Sar1p_Shl23p_Lst1p_Erv29p_Bet1p_Bos1p_complex)
   H2O + GTP + PAS_FragB_0027_M8 → Phosphate + H+ + GDP + PAS_FragB_0027_M8_COP_coated  (endoplasmic reticulum)

16220. PAS FragB 0027 M9 ERAD misfold sec Kar2p complex (PAS_FragB_0027_misfold_ERAD_sec_Kar2p_complex)
   23 ATP + 23 H2O + PAS_FragB_0027_M9 → 23 ADP + 23 Phosphate + 23 H+ + PAS_FragB_0027_M9_misf  (endoplasmic reticulum)

16221. PAS FragB 0027 M9 ERAD2B (PAS_FragB_0027_ERAD2B)
   PAS_FragB_0027_M9_misf → PAS_FragB_0027_M9_misf_G1  (endoplasmic reticulum)

16222. PAS_FragB_0027_M9_ER demanosylation_s_ERAD3A_sec_Mns1p_complex (PAS_FragB_0027_ERAD3A_sec_Mns1p_complex)
   H2O + PAS_FragB_0027_M9_misf_G1 → D-Mannose + PAS_FragB_0027_M9_misf_G2  (endoplasmic reticulum)

16223. PAS_FragB_0027_M9_ERNG_FL_NG_Htm1p_Pdi1P complex ER demanosylation (PAS_FragB_0027_ERAD4A_sec_Mnl1p_Pdi1p_complex)
   H2O + PAS_FragB_0027_M9_misf_G2 → D-Mannose + PAS_FragB_0027_M9_misf_G3  (endoplasmic reticulum)

16224. PAS FragB 0027 M9 GPImisfoldII (PAS_FragB_0027_ERAD5B)
   PAS_FragB_0027_M9_misf_G3 → PAS_FragB_0027_M9_misf_G4  (endoplasmic reticulum)

16225. PAS_FragB_0027_M9_Survaliancecplx formation of misfoled protein_Yos9p_Hrd3p_Hrd1p_Usa1p_Der1p (PAS_FragB_0027_ERADL_sec_Ubc6p_Ubc7p_Yos9p_Hrd1p_Hrd3p_Der1p_Usa1p_complex)
   PAS_FragB_0027_M9_misf_G4 → PAS_FragB_0027_M9_misf_G5  (endoplasmic reticulum)

16226. PAS FragB 0027 M9 cycle accumulation (PAS_FragB_0027_cycle_accumulation)
   PAS_FragB_0027_M9_misf → PAS_FragB_0027_M9_misf2  (endoplasmic reticulum)

16227. PAS FragB 0027 M9 cycle accumulation sec acc kar2p complex (PAS_FragB_0027_cycle_accumulation_sec_acc_Kar2p_complex)
   230 ATP + 230 H2O + PAS_FragB_0027_M9_misf2 → 230 ADP + 230 Phosphate + 230 H+ + PAS_FragB_0027_M9_misfolding_acc  (endoplasmic reticulum)

16228. PAS_FragB_0049 folding into c (PAS_FragB_0049_folding_c)
   PAS_FragB_0049_peptide → PAS_FragB_0049_folding  (cytoplasm)

16229. PAS_FragB_0049 Misfolding (PAS_FragB_0049_misfold_c)
   PAS_FragB_0049_folding → PAS_FragB_0049_misfolding  (cytoplasm)

16230. PAS_FragB_0049 Misfolding (PAS_FragB_0049_degradation_misfolding_c)
   PAS_FragB_0049_misfolding → PAS_FragB_0049_subunit  (cytoplasm)

16231. r_PAS_FragB_0049_subunit_degradation
   971 H2O + 971 ATP + PAS_FragB_0049_subunit → 971 H+ + 971 Phosphate + 50 L-Glutamine + 50 L-Glutamate + 971 ADP + 12 L-Methionine + 82 L-Serine + 41 L-Alanine + 47 L-Aspartate + 25 Glycine + 35 L-Asparagine + 33 L-Arginine + 4 L-Tryptophan + 17 L-Phenylalanine + 39 L-Lysine + 35 L-Tyrosine + 37 L-Threonine + 9 L-Cysteine + 51 L-Leucine + 25 L-Histidine + 39 L-Valine + 76 L-Proline + 41 L-Isoleucine  (cytoplasm)

16232. PAS_FragB_0071_Post_translation_PSTA_sec_RAC_complex
   PAS_FragB_0071_peptide → PAS_FragB_0071_translocate_1  (cytoplasm)

16233. PAS_FragB_0071_Post_translation_PSTA_sec_Ssa1_Ydj1_Snl1_complex
   H2O + ATP + PAS_FragB_0071_translocate_1 → H+ + Phosphate + ADP + PAS_FragB_0071_translocate_2  (cytoplasm)

16234. PAS_FragB_0071_Post_translation_PSTA_sec_SEC61SEC63C_complex
   PAS_FragB_0071_translocate_2 → PAS_FragB_0071_translocate_3  (cytoplasm)

16235. PAS_chr1-1_0011_Post_translation_PSTA_sec_RAC_complex
   PAS_chr1-1_0011_peptide → PAS_chr1-1_0011_translocate_1  (cytoplasm)

16236. PAS_chr1-1_0011_Post_translation_PSTA_sec_Ssa1_Ydj1_Snl1_complex
   H2O + ATP + PAS_chr1-1_0011_translocate_1 → H+ + Phosphate + ADP + PAS_chr1-1_0011_translocate_2  (cytoplasm)

16237. PAS_chr1-1_0011_Post_translation_PSTA_sec_SEC61SEC63C_complex
   PAS_chr1-1_0011_translocate_2 → PAS_chr1-1_0011_translocate_3  (cytoplasm)

16238. PAS_chr1-1_0023_Post_translation_PSTA_sec_RAC_complex
   PAS_chr1-1_0023_peptide → PAS_chr1-1_0023_translocate_1  (cytoplasm)

16239. PAS_chr1-1_0023_Post_translation_PSTA_sec_Ssa1_Ydj1_Snl1_complex
   H2O + ATP + PAS_chr1-1_0023_translocate_1 → H+ + Phosphate + ADP + PAS_chr1-1_0023_translocate_2  (cytoplasm)

16240. PAS_chr1-1_0023_Post_translation_PSTA_sec_SEC61SEC63C_complex
   PAS_chr1-1_0023_translocate_2 → PAS_chr1-1_0023_translocate_3  (cytoplasm)

16241. PAS_chr1-1_0035_Post_translation_PSTA_sec_RAC_complex
   PAS_chr1-1_0035_peptide → PAS_chr1-1_0035_translocate_1  (cytoplasm)

16242. PAS_chr1-1_0035_Post_translation_PSTA_sec_Ssa1_Ydj1_Snl1_complex
   H2O + ATP + PAS_chr1-1_0035_translocate_1 → H+ + Phosphate + ADP + PAS_chr1-1_0035_translocate_2  (cytoplasm)

16243. PAS_chr1-1_0035_Post_translation_PSTA_sec_SEC61SEC63C_complex
   PAS_chr1-1_0035_translocate_2 → PAS_chr1-1_0035_translocate_3  (cytoplasm)

16244. PAS_chr1-1_0036 folding into c (PAS_chr1-1_0036_folding_c)
   PAS_chr1-1_0036_peptide → PAS_chr1-1_0036_folding  (cytoplasm)

16245. PAS_chr1-1_0036 Misfolding (PAS_chr1-1_0036_misfold_c)
   PAS_chr1-1_0036_folding → PAS_chr1-1_0036_misfolding  (cytoplasm)

16246. PAS_chr1-1_0036 Misfolding (PAS_chr1-1_0036_degradation_misfolding_c)
   PAS_chr1-1_0036_misfolding → PAS_chr1-1_0036_subunit  (cytoplasm)

16247. r_PAS_chr1-1_0036_subunit_degradation
   690 H2O + 690 ATP + PAS_chr1-1_0036_subunit → 690 H+ + 690 Phosphate + 18 L-Glutamine + 50 L-Glutamate + 690 ADP + 3 L-Methionine + 38 L-Serine + 47 L-Alanine + 33 L-Aspartate + 36 Glycine + 22 L-Asparagine + 21 L-Arginine + 23 L-Phenylalanine + 35 L-Lysine + 12 L-Tyrosine + 35 L-Threonine + 2 L-Cysteine + 44 L-Leucine + 8 L-Histidine + 46 L-Valine + 19 L-Proline + 40 L-Isoleucine  (cytoplasm)

16248. PAS_chr1-1_0048 folding into c (PAS_chr1-1_0048_folding_c)
   PAS_chr1-1_0048_peptide → PAS_chr1-1_0048_folding  (cytoplasm)

16249. PAS_chr1-1_0048 Misfolding (PAS_chr1-1_0048_misfold_c)
   PAS_chr1-1_0048_folding → PAS_chr1-1_0048_misfolding  (cytoplasm)

16250. PAS_chr1-1_0048 Misfolding (PAS_chr1-1_0048_degradation_misfolding_c)
   PAS_chr1-1_0048_misfolding → PAS_chr1-1_0048_subunit  (cytoplasm)

16251. r_PAS_chr1-1_0048_subunit_degradation
   967 H2O + 967 ATP + PAS_chr1-1_0048_subunit → 967 H+ + 967 Phosphate + 47 L-Glutamine + 42 L-Glutamate + 967 ADP + 16 L-Methionine + 61 L-Serine + 52 L-Alanine + 40 L-Aspartate + 39 Glycine + 24 L-Asparagine + 33 L-Arginine + 5 L-Tryptophan + 43 L-Phenylalanine + 41 L-Lysine + 26 L-Tyrosine + 45 L-Threonine + 15 L-Cysteine + 80 L-Leucine + 15 L-Histidine + 44 L-Valine + 30 L-Proline + 47 L-Isoleucine  (cytoplasm)

16252. PAS_chr1-1_0084_Post_translation_PSTA_sec_RAC_complex
   PAS_chr1-1_0084_peptide → PAS_chr1-1_0084_translocate_1  (cytoplasm)

16253. PAS_chr1-1_0084_Post_translation_PSTA_sec_Ssa1_Ydj1_Snl1_complex
   H2O + ATP + PAS_chr1-1_0084_translocate_1 → H+ + Phosphate + ADP + PAS_chr1-1_0084_translocate_2  (cytoplasm)

16254. PAS_chr1-1_0084_Post_translation_PSTA_sec_SEC61SEC63C_complex
   PAS_chr1-1_0084_translocate_2 → PAS_chr1-1_0084_translocate_3  (cytoplasm)

16255. PAS_chr1-1_0084_OG_EROG_Pmt2p_Pmt5p_Pmt1p_Pmt6p_Pmt4p_complex ER O-glycosylation (PAS_chr1-1_0084_OG_EROG_sec_Pmt2p_Pmt5p_Pmt1p_Pmt6p_Pmt4p_complex)
   2 Dolichyl phosphate D-mannose + PAS_chr1-1_0084 → 2 Dolichyl phosphate + PAS_chr1-1_0084_OG_M1  (endoplasmic reticulum)

16256. PAS chr1-1 0084 OG M1 ERAD misfold sec Kar2p complex (PAS_chr1-1_0084_misfold_ERAD_sec_Kar2p_complex)
   13 ATP + 13 H2O + PAS_chr1-1_0084_OG_M1 → 13 ADP + 13 Phosphate + 13 H+ + PAS_chr1-1_0084_OG_M1_misf  (endoplasmic reticulum)

16257. PAS chr1-1 0084 OG M1 ERAD2B (PAS_chr1-1_0084_ERAD2B)
   PAS_chr1-1_0084_OG_M1_misf → PAS_chr1-1_0084_OG_M1_misf_G1  (endoplasmic reticulum)

16258. PAS_chr1-1_0084_OG_M1_ER no real function3 (PAS_chr1-1_0084_ERAD3B)
   PAS_chr1-1_0084_OG_M1_misf_G1 → PAS_chr1-1_0084_OG_M1_misf_G2  (endoplasmic reticulum)

16259. PAS_chr1-1_0084_OG_M1_ER no real function4 (PAS_chr1-1_0084_ERAD4B)
   PAS_chr1-1_0084_OG_M1_misf_G2 → PAS_chr1-1_0084_OG_M1_misf_G3  (endoplasmic reticulum)

16260. PAS chr1-1 0084 OG M1 GPImisfoldII (PAS_chr1-1_0084_ERAD5B)
   PAS_chr1-1_0084_OG_M1_misf_G3 → PAS_chr1-1_0084_OG_M1_misf_G4  (endoplasmic reticulum)

16261. PAS chr1-1 0084 OG M1 sec Ubc6p Ubc7p Hrd1p Hrd3p Der1p complex (PAS_chr1-1_0084_ERADM_sec_Ubc6p_Ubc7p_Hrd1p_Hrd3p_Der1p_complex)
   PAS_chr1-1_0084_OG_M1_misf_G4 → PAS_chr1-1_0084_OG_M1_misf_G5  (endoplasmic reticulum)

16262. PAS chr1-1 0084 OG M1 ERADM2 sec Ubc6p Ubc7p Doa10p complex (PAS_chr1-1_0084_ERADM2_sec_Ubc6p_Ubc7p_Doa10p_complex)
   PAS_chr1-1_0084_OG_M1_misf_G4 → PAS_chr1-1_0084_OG_M1_misf_G5  (endoplasmic reticulum)

16263. PAS chr1-1 0084 OG M1 cycle accumulation (PAS_chr1-1_0084_cycle_accumulation)
   PAS_chr1-1_0084_OG_M1_misf → PAS_chr1-1_0084_OG_M1_misf2  (endoplasmic reticulum)

16264. PAS chr1-1 0084 OG M1 cycle accumulation sec acc kar2p complex (PAS_chr1-1_0084_cycle_accumulation_sec_acc_Kar2p_complex)
   130 ATP + 130 H2O + PAS_chr1-1_0084_OG_M1_misf2 → 130 ADP + 130 Phosphate + 130 H+ + PAS_chr1-1_0084_OG_M1_misfolding_acc  (endoplasmic reticulum)

16265. PAS_chr1-1_0084_OG_M1_COPII_TransM_ERGL1B_sec_Sec12p_Sar1p_Sec23p_Sec24p_Bet1p_Bos1p_complex Pre budding complex forming for soluble proteins (PAS_chr1-1_0084_COPII_TransM_ERGL1B_sec_Sec12p_Sar1p_Sec23p_Sec24p_Bet1p_Bos1p_complex)
   H2O + GTP + PAS_chr1-1_0084_OG_M1 → Phosphate + H+ + GDP + PAS_chr1-1_0084_OG_M1_COP_coated  (endoplasmic reticulum)

16266. PAS_chr1-1_0084_OG_M1_COPII_TransM_ERGL1B_sec_Sec12p_Sar1p_Shl23p_Lst1p_Bet1p_Bos1p_complex Pre budding complex forming for soluble proteins (PAS_chr1-1_0084_COPII_TransM_ERGL1B_sec_Sec12p_Sar1p_Shl23p_Lst1p_Bet1p_Bos1p_complex)
   H2O + GTP + PAS_chr1-1_0084_OG_M1 → Phosphate + H+ + GDP + PAS_chr1-1_0084_OG_M1_COP_coated  (endoplasmic reticulum)

16267. PAS_chr1-1_0123_Post_translation_PSTA_sec_RAC_complex
   PAS_chr1-1_0123_peptide → PAS_chr1-1_0123_translocate_1  (cytoplasm)

16268. PAS_chr1-1_0123_Post_translation_PSTA_sec_Ssa1_Ydj1_Snl1_complex
   H2O + ATP + PAS_chr1-1_0123_translocate_1 → H+ + Phosphate + ADP + PAS_chr1-1_0123_translocate_2  (cytoplasm)

16269. PAS_chr1-1_0123_Post_translation_PSTA_sec_SEC61SEC63C_complex
   PAS_chr1-1_0123_translocate_2 → PAS_chr1-1_0123_translocate_3  (cytoplasm)

16270. PAS_chr1-1_0123_OG_EROG_Pmt2p_Pmt5p_Pmt1p_Pmt6p_Pmt4p_complex ER O-glycosylation (PAS_chr1-1_0123_OG_EROG_sec_Pmt2p_Pmt5p_Pmt1p_Pmt6p_Pmt4p_complex)
   Dolichyl phosphate D-mannose + PAS_chr1-1_0123 → Dolichyl phosphate + PAS_chr1-1_0123_OG_M1  (endoplasmic reticulum)

16271. PAS_chr1-1_0123_OG_M1_ERNG_NG_OSTC_complex ER N-glycosylation (PAS_chr1-1_0123_ERNG_NG_sec_OSTC_complex)
   2 (Glc)3(GlcNAc)2(Man)9(PP-Dol)1 + PAS_chr1-1_0123_OG_M1 → 2 Dolichyl phosphate + PAS_chr1-1_0123_OG_M1_G3M9  (endoplasmic reticulum)

16272. PAS_chr1-1_0123_OG_M1_ERNG_FLI_NG_Cwh41p_complex ER Glycan trimming I (PAS_chr1-1_0123_ERNG_FLI_NG_sec_Cwh41p_complex)
   2 H2O + PAS_chr1-1_0123_OG_M1_G3M9 → 2 D-Glucose + PAS_chr1-1_0123_OG_M1_G2M9  (endoplasmic reticulum)

16273. PAS_chr1-1_0123_OG_M1_ERNG_FLII_NG_Rot2p_complex ER Glycan trimming II (PAS_chr1-1_0123_ERNG_FLII_NG_sec_Rot2p_complex)
   2 H2O + PAS_chr1-1_0123_OG_M1_G2M9 → 2 D-Glucose + PAS_chr1-1_0123_OG_M1_G1M9  (endoplasmic reticulum)

16274. PAS_chr1-1_0123_OG_M1_ERNG_FLIII_NG_Rot2p_complex ER Glycan trimming III (PAS_chr1-1_0123_ERNG_FLIII_NG_sec_Rot2p_complex)
   2 H2O + PAS_chr1-1_0123_OG_M1_G1M9 → 2 D-Glucose + PAS_chr1-1_0123_OG_M1_M9  (endoplasmic reticulum)

16275. PAS_chr1-1_0123_OG_M1_ERNG_FLIV_NG_Mns1p_complex ER demanosylation I (PAS_chr1-1_0123_ERNG_FLIV_NG_sec_Mns1p_complex)
   2 H2O + PAS_chr1-1_0123_OG_M1_M9 → 2 D-Mannose + PAS_chr1-1_0123_OG_M1_M8  (endoplasmic reticulum)

16276. PAS_chr1-1_0123_OG_M1_M8_COPII_TransM_ERGL1B_sec_Sec12p_Sar1p_Sec23p_Sec24p_Bet1p_Bos1p_complex Pre budding complex forming for soluble proteins (PAS_chr1-1_0123_COPII_TransM_ERGL1B_sec_Sec12p_Sar1p_Sec23p_Sec24p_Bet1p_Bos1p_complex)
   H2O + GTP + PAS_chr1-1_0123_OG_M1_M8 → Phosphate + H+ + GDP + PAS_chr1-1_0123_OG_M1_M8_COP_coated  (endoplasmic reticulum)

16277. PAS_chr1-1_0123_OG_M1_M8_COPII_TransM_ERGL1B_sec_Sec12p_Sar1p_Shl23p_Lst1p_Bet1p_Bos1p_complex Pre budding complex forming for soluble proteins (PAS_chr1-1_0123_COPII_TransM_ERGL1B_sec_Sec12p_Sar1p_Shl23p_Lst1p_Bet1p_Bos1p_complex)
   H2O + GTP + PAS_chr1-1_0123_OG_M1_M8 → Phosphate + H+ + GDP + PAS_chr1-1_0123_OG_M1_M8_COP_coated  (endoplasmic reticulum)

16278. PAS chr1-1 0123 OG M1 M9 ERAD misfold sec Kar2p complex (PAS_chr1-1_0123_misfold_ERAD_sec_Kar2p_complex)
   24 ATP + 24 H2O + PAS_chr1-1_0123_OG_M1_M9 → 24 ADP + 24 Phosphate + 24 H+ + PAS_chr1-1_0123_OG_M1_M9_misf  (endoplasmic reticulum)

16279. PAS chr1-1 0123 OG M1 M9 ERAD2B (PAS_chr1-1_0123_ERAD2B)
   PAS_chr1-1_0123_OG_M1_M9_misf → PAS_chr1-1_0123_OG_M1_M9_misf_G1  (endoplasmic reticulum)

16280. PAS_chr1-1_0123_OG_M1_M9_ER demanosylation_s_ERAD3A_sec_Mns1p_complex (PAS_chr1-1_0123_ERAD3A_sec_Mns1p_complex)
   2 H2O + PAS_chr1-1_0123_OG_M1_M9_misf_G1 → 2 D-Mannose + PAS_chr1-1_0123_OG_M1_M9_misf_G2  (endoplasmic reticulum)

16281. PAS_chr1-1_0123_OG_M1_M9_ERNG_FL_NG_Htm1p_Pdi1P complex ER demanosylation (PAS_chr1-1_0123_ERAD4A_sec_Mnl1p_Pdi1p_complex)
   2 H2O + PAS_chr1-1_0123_OG_M1_M9_misf_G2 → 2 D-Mannose + PAS_chr1-1_0123_OG_M1_M9_misf_G3  (endoplasmic reticulum)

16282. PAS chr1-1 0123 OG M1 M9 GPImisfoldII (PAS_chr1-1_0123_ERAD5B)
   PAS_chr1-1_0123_OG_M1_M9_misf_G3 → PAS_chr1-1_0123_OG_M1_M9_misf_G4  (endoplasmic reticulum)

16283. PAS chr1-1 0123 OG M1 M9 sec Ubc6p Ubc7p Hrd1p Hrd3p Der1p complex (PAS_chr1-1_0123_ERADM_sec_Ubc6p_Ubc7p_Hrd1p_Hrd3p_Der1p_complex)
   PAS_chr1-1_0123_OG_M1_M9_misf_G4 → PAS_chr1-1_0123_OG_M1_M9_misf_G5  (endoplasmic reticulum)

16284. PAS chr1-1 0123 OG M1 M9 ERADM2 sec Ubc6p Ubc7p Doa10p complex (PAS_chr1-1_0123_ERADM2_sec_Ubc6p_Ubc7p_Doa10p_complex)
   PAS_chr1-1_0123_OG_M1_M9_misf_G4 → PAS_chr1-1_0123_OG_M1_M9_misf_G5  (endoplasmic reticulum)

16285. PAS chr1-1 0123 OG M1 M9 cycle accumulation (PAS_chr1-1_0123_cycle_accumulation)
   PAS_chr1-1_0123_OG_M1_M9_misf → PAS_chr1-1_0123_OG_M1_M9_misf2  (endoplasmic reticulum)

16286. PAS chr1-1 0123 OG M1 M9 cycle accumulation sec acc kar2p complex (PAS_chr1-1_0123_cycle_accumulation_sec_acc_Kar2p_complex)
   240 ATP + 240 H2O + PAS_chr1-1_0123_OG_M1_M9_misf2 → 240 ADP + 240 Phosphate + 240 H+ + PAS_chr1-1_0123_OG_M1_M9_misfolding_acc  (endoplasmic reticulum)

16287. PAS_chr1-1_0150 folding into c (PAS_chr1-1_0150_folding_c)
   PAS_chr1-1_0150_peptide → PAS_chr1-1_0150_folding  (cytoplasm)

16288. PAS_chr1-1_0150 Misfolding (PAS_chr1-1_0150_misfold_c)
   PAS_chr1-1_0150_folding → PAS_chr1-1_0150_misfolding  (cytoplasm)

16289. PAS_chr1-1_0150 Misfolding (PAS_chr1-1_0150_degradation_misfolding_c)
   PAS_chr1-1_0150_misfolding → PAS_chr1-1_0150_subunit  (cytoplasm)

16290. r_PAS_chr1-1_0150_subunit_degradation
   738 H2O + 738 ATP + PAS_chr1-1_0150_subunit → 738 H+ + 738 Phosphate + 27 L-Glutamine + 36 L-Glutamate + 738 ADP + 13 L-Methionine + 46 L-Serine + 14 L-Alanine + 35 L-Aspartate + 16 Glycine + 53 L-Asparagine + 16 L-Arginine + 3 L-Tryptophan + 26 L-Phenylalanine + 41 L-Lysine + 19 L-Tyrosine + 29 L-Threonine + 5 L-Cysteine + 80 L-Leucine + 12 L-Histidine + 36 L-Valine + 22 L-Proline + 40 L-Isoleucine  (cytoplasm)

16291. PAS_chr1-1_0180 folding into c (PAS_chr1-1_0180_folding_c)
   PAS_chr1-1_0180_peptide → PAS_chr1-1_0180_folding  (cytoplasm)

16292. PAS_chr1-1_0180 Misfolding (PAS_chr1-1_0180_misfold_c)
   PAS_chr1-1_0180_folding → PAS_chr1-1_0180_misfolding  (cytoplasm)

16293. PAS_chr1-1_0180 Misfolding (PAS_chr1-1_0180_degradation_misfolding_c)
   PAS_chr1-1_0180_misfolding → PAS_chr1-1_0180_subunit  (cytoplasm)

16294. r_PAS_chr1-1_0180_subunit_degradation
   247 H2O + 247 ATP + PAS_chr1-1_0180_subunit → 247 H+ + 247 Phosphate + 7 L-Glutamine + 15 L-Glutamate + 247 ADP + 4 L-Methionine + 9 L-Serine + 9 L-Alanine + 11 L-Aspartate + 14 Glycine + 7 L-Asparagine + 10 L-Arginine + 6 L-Tryptophan + 7 L-Phenylalanine + 11 L-Lysine + 5 L-Tyrosine + 12 L-Threonine + L-Cysteine + 29 L-Leucine + 5 L-Histidine + 15 L-Valine + 6 L-Proline + 8 L-Isoleucine  (cytoplasm)

16295. PAS_chr1-1_0181 folding into c (PAS_chr1-1_0181_folding_c)
   PAS_chr1-1_0181_peptide → PAS_chr1-1_0181_folding  (cytoplasm)

16296. PAS_chr1-1_0181 Misfolding (PAS_chr1-1_0181_misfold_c)
   PAS_chr1-1_0181_folding → PAS_chr1-1_0181_misfolding  (cytoplasm)

16297. PAS_chr1-1_0181 Misfolding (PAS_chr1-1_0181_degradation_misfolding_c)
   PAS_chr1-1_0181_misfolding → PAS_chr1-1_0181_subunit  (cytoplasm)

16298. r_PAS_chr1-1_0181_subunit_degradation
   1173 H2O + 1173 ATP + PAS_chr1-1_0181_subunit → 1173 H+ + 1173 Phosphate + 21 L-Glutamine + 68 L-Glutamate + 1173 ADP + 4 L-Methionine + 80 L-Serine + 74 L-Alanine + 70 L-Aspartate + 43 Glycine + 46 L-Asparagine + 24 L-Arginine + 19 L-Tryptophan + 39 L-Phenylalanine + 61 L-Lysine + 35 L-Tyrosine + 47 L-Threonine + 5 L-Cysteine + 85 L-Leucine + 18 L-Histidine + 86 L-Valine + 35 L-Proline + 44 L-Isoleucine  (cytoplasm)

16299. PAS_chr1-1_0237 signal peptide recognition (PAS_chr1-1_0237_co_translation_TC_sec_SRPC_complex)
   PAS_chr1-1_0237_peptide → PAS_chr1-1_0237_translocate_1  (cytoplasm)

16300. PAS_chr1-1_0237 signal peptide recognition (PAS_chr1-1_0237_co_translation_TC_sec_SRC_complex)
   PAS_chr1-1_0237_translocate_1 → PAS_chr1-1_0237_translocate_2  (cytoplasm)

16301. Biding of PAS_chr1-1_0237-SRPC-SRC to the translocator SEC61C SRCPC and SRC dissociation (PAS_chr1-1_0237_co_translation_TC_sec_SEC61C_complex)
   2 H2O + 2 GTP + PAS_chr1-1_0237_translocate_2 → H+ + 2 Phosphate + 2 GDP + PAS_chr1-1_0237_translocate_3  (cytoplasm)

16302. Biding of PAS_chr1-1_0237-SRPC-SRC to the translocator SEC61C alternative SRCPC and SRC dissociation (PAS_chr1-1_0237_co_translation_TC_sec_SSH1C_complex)
   2 H2O + 2 GTP + PAS_chr1-1_0237_translocate_2 → H+ + 2 Phosphate + 2 GDP + PAS_chr1-1_0237_translocate_3  (cytoplasm)

16303. PAS_chr1-1_0294 folding into c (PAS_chr1-1_0294_folding_c)
   PAS_chr1-1_0294_peptide → PAS_chr1-1_0294_folding  (cytoplasm)

16304. PAS_chr1-1_0294 Misfolding (PAS_chr1-1_0294_misfold_c)
   PAS_chr1-1_0294_folding → PAS_chr1-1_0294_misfolding  (cytoplasm)

16305. PAS_chr1-1_0294 Misfolding (PAS_chr1-1_0294_degradation_misfolding_c)
   PAS_chr1-1_0294_misfolding → PAS_chr1-1_0294_subunit  (cytoplasm)

16306. r_PAS_chr1-1_0294_subunit_degradation
   1567 H2O + 1567 ATP + PAS_chr1-1_0294_subunit → 1567 H+ + 1567 Phosphate + 61 L-Glutamine + 80 L-Glutamate + 1567 ADP + 14 L-Methionine + 81 L-Serine + 86 L-Alanine + 78 L-Aspartate + 61 Glycine + 53 L-Asparagine + 57 L-Arginine + 19 L-Tryptophan + 55 L-Phenylalanine + 82 L-Lysine + 41 L-Tyrosine + 72 L-Threonine + 13 L-Cysteine + 121 L-Leucine + 27 L-Histidine + 85 L-Valine + 42 L-Proline + 79 L-Isoleucine  (cytoplasm)

16307. PAS_chr1-1_0367 folding into c (PAS_chr1-1_0367_folding_c)
   PAS_chr1-1_0367_peptide → PAS_chr1-1_0367_folding  (cytoplasm)

16308. PAS_chr1-1_0367 Misfolding (PAS_chr1-1_0367_misfold_c)
   PAS_chr1-1_0367_folding → PAS_chr1-1_0367_misfolding  (cytoplasm)

16309. PAS_chr1-1_0367 Misfolding (PAS_chr1-1_0367_degradation_misfolding_c)
   PAS_chr1-1_0367_misfolding → PAS_chr1-1_0367_subunit  (cytoplasm)

16310. r_PAS_chr1-1_0367_subunit_degradation
   456 H2O + 456 ATP + PAS_chr1-1_0367_subunit → 456 H+ + 456 Phosphate + 18 L-Glutamine + 22 L-Glutamate + 456 ADP + 9 L-Methionine + 33 L-Serine + 15 L-Alanine + 18 L-Aspartate + 26 Glycine + 18 L-Asparagine + 10 L-Arginine + L-Tryptophan + 18 L-Phenylalanine + 31 L-Lysine + 10 L-Tyrosine + 23 L-Threonine + 4 L-Cysteine + 33 L-Leucine + 4 L-Histidine + 20 L-Valine + 23 L-Proline + 16 L-Isoleucine  (cytoplasm)

16311. PAS_chr1-1_0437_Post_translation_PSTA_sec_RAC_complex
   PAS_chr1-1_0437_peptide → PAS_chr1-1_0437_translocate_1  (cytoplasm)

16312. PAS_chr1-1_0437_Post_translation_PSTA_sec_Ssa1_Ydj1_Snl1_complex
   H2O + ATP + PAS_chr1-1_0437_translocate_1 → H+ + Phosphate + ADP + PAS_chr1-1_0437_translocate_2  (cytoplasm)

16313. PAS_chr1-1_0437_Post_translation_PSTA_sec_SEC61SEC63C_complex
   PAS_chr1-1_0437_translocate_2 → PAS_chr1-1_0437_translocate_3  (cytoplasm)

16314. PAS_chr1-1_0491_Post_translation_PSTA_sec_RAC_complex
   PAS_chr1-1_0491_peptide → PAS_chr1-1_0491_translocate_1  (cytoplasm)

16315. PAS_chr1-1_0491_Post_translation_PSTA_sec_Ssa1_Ydj1_Snl1_complex
   H2O + ATP + PAS_chr1-1_0491_translocate_1 → H+ + Phosphate + ADP + PAS_chr1-1_0491_translocate_2  (cytoplasm)

16316. PAS_chr1-1_0491_Post_translation_PSTA_sec_SEC61SEC63C_complex
   PAS_chr1-1_0491_translocate_2 → PAS_chr1-1_0491_translocate_3  (cytoplasm)

16317. PAS_chr1-1_0491_OG_EROG_Pmt2p_Pmt5p_Pmt1p_Pmt6p_Pmt4p_complex ER O-glycosylation (PAS_chr1-1_0491_OG_EROG_sec_Pmt2p_Pmt5p_Pmt1p_Pmt6p_Pmt4p_complex)
   Dolichyl phosphate D-mannose + PAS_chr1-1_0491 → Dolichyl phosphate + PAS_chr1-1_0491_OG_M1  (endoplasmic reticulum)

16318. PAS chr1-1 0491 OG M1 ERAD misfold sec Kar2p complex (PAS_chr1-1_0491_misfold_ERAD_sec_Kar2p_complex)
   3 ATP + 3 H2O + PAS_chr1-1_0491_OG_M1 → 3 ADP + 3 Phosphate + 3 H+ + PAS_chr1-1_0491_OG_M1_misf  (endoplasmic reticulum)

16319. PAS chr1-1 0491 OG M1 ERAD2B (PAS_chr1-1_0491_ERAD2B)
   PAS_chr1-1_0491_OG_M1_misf → PAS_chr1-1_0491_OG_M1_misf_G1  (endoplasmic reticulum)

16320. PAS_chr1-1_0491_OG_M1_ER no real function3 (PAS_chr1-1_0491_ERAD3B)
   PAS_chr1-1_0491_OG_M1_misf_G1 → PAS_chr1-1_0491_OG_M1_misf_G2  (endoplasmic reticulum)

16321. PAS_chr1-1_0491_OG_M1_ER no real function4 (PAS_chr1-1_0491_ERAD4B)
   PAS_chr1-1_0491_OG_M1_misf_G2 → PAS_chr1-1_0491_OG_M1_misf_G3  (endoplasmic reticulum)

16322. PAS chr1-1 0491 OG M1 GPImisfoldII (PAS_chr1-1_0491_ERAD5B)
   PAS_chr1-1_0491_OG_M1_misf_G3 → PAS_chr1-1_0491_OG_M1_misf_G4  (endoplasmic reticulum)

16323. PAS chr1-1 0491 OG M1 sec Ubc6p Ubc7p Hrd1p Hrd3p Der1p complex (PAS_chr1-1_0491_ERADM_sec_Ubc6p_Ubc7p_Hrd1p_Hrd3p_Der1p_complex)
   PAS_chr1-1_0491_OG_M1_misf_G4 → PAS_chr1-1_0491_OG_M1_misf_G5  (endoplasmic reticulum)

16324. PAS chr1-1 0491 OG M1 ERADM2 sec Ubc6p Ubc7p Doa10p complex (PAS_chr1-1_0491_ERADM2_sec_Ubc6p_Ubc7p_Doa10p_complex)
   PAS_chr1-1_0491_OG_M1_misf_G4 → PAS_chr1-1_0491_OG_M1_misf_G5  (endoplasmic reticulum)

16325. PAS chr1-1 0491 OG M1 cycle accumulation (PAS_chr1-1_0491_cycle_accumulation)
   PAS_chr1-1_0491_OG_M1_misf → PAS_chr1-1_0491_OG_M1_misf2  (endoplasmic reticulum)

16326. PAS chr1-1 0491 OG M1 cycle accumulation sec acc kar2p complex (PAS_chr1-1_0491_cycle_accumulation_sec_acc_Kar2p_complex)
   30 ATP + 30 H2O + PAS_chr1-1_0491_OG_M1_misf2 → 30 ADP + 30 Phosphate + 30 H+ + PAS_chr1-1_0491_OG_M1_misfolding_acc  (endoplasmic reticulum)

16327. PAS_chr1-1_0491_OG_M1_COPII_TransM_ERGL1B_sec_Sec12p_Sar1p_Sec23p_Sec24p_Bet1p_Bos1p_complex Pre budding complex forming for soluble proteins (PAS_chr1-1_0491_COPII_TransM_ERGL1B_sec_Sec12p_Sar1p_Sec23p_Sec24p_Bet1p_Bos1p_complex)
   H2O + GTP + PAS_chr1-1_0491_OG_M1 → Phosphate + H+ + GDP + PAS_chr1-1_0491_OG_M1_COP_coated  (endoplasmic reticulum)

16328. PAS_chr1-1_0491_OG_M1_COPII_TransM_ERGL1B_sec_Sec12p_Sar1p_Shl23p_Lst1p_Bet1p_Bos1p_complex Pre budding complex forming for soluble proteins (PAS_chr1-1_0491_COPII_TransM_ERGL1B_sec_Sec12p_Sar1p_Shl23p_Lst1p_Bet1p_Bos1p_complex)
   H2O + GTP + PAS_chr1-1_0491_OG_M1 → Phosphate + H+ + GDP + PAS_chr1-1_0491_OG_M1_COP_coated  (endoplasmic reticulum)